One subsystem of SRR9205905.asm1 (Gibbons-Lab/2021_microbiome_course_data), a genome-scale metabolic model of an organism or community that the file does not name: 77 reactions and 4 genes.
The model file names no subsystems; reactions are grouped by the subsystem or pathway that their identifiers have in BiGG, VMH, KEGG or MetaCyc, so a group may be only a fragment of its pathway.

1. 23cAMP transport via diffusion (extracellular to periplasm)
   2',3'-Cyclic AMP [extracellular space] <-> 2',3'-Cyclic AMP [periplasm]
   MetaNetX MNXR94718

2. 23cCMP transport via diffusion (extracellular to periplasm)
   2',3'-Cyclic CMP [extracellular space] <-> 2',3'-Cyclic CMP [periplasm]
   MetaNetX MNXR94720

3. 23cGMP transport via diffusion (extracellular to periplasm)
   2',3'-Cyclic GMP [extracellular space] <-> 2',3'-Cyclic GMP [periplasm]
   MetaNetX MNXR94721

4. 23cUMP transport via diffusion (extracellular to periplasm)
   2',3'-Cyclic UMP [extracellular space] <-> 2',3'-Cyclic UMP [periplasm]
   MetaNetX MNXR94726

5. N-Acetyl-D-glucosamine transport via diffusion (extracellular to periplasm)
   N-Acetyl-D-glucosamine [extracellular space] <-> N-Acetyl-D-glucosamine [periplasm]
   MetaNetX MNXR95252

6. Adenine transport via diffusion (extracellular to periplasm)
   Adenine [extracellular space] <-> Adenine [periplasm]
   MetaNetX MNXR95445

7. AEP transport via diffusion extracellular to periplasm
   2-Aminoethylphosphonate [extracellular space] <-> 2-Aminoethylphosphonate [periplasm]
   MetaNetX MNXR95499

8. L-alanine transport via diffusion (extracellular to periplasm)
   L-Alanine [extracellular space] <-> L-Alanine [periplasm]
   MetaNetX MNXR95706

9. L-arabinose transport via diffusion (extracellular to periplasm)
   L-Arabinose [extracellular space] <-> L-Arabinose [periplasm]
   MetaNetX MNXR95913

10. L-asparagine transport via diffusion (extracellular to periplasm)
   L-Asparagine [extracellular space] <-> L-Asparagine [periplasm]
   MetaNetX MNXR96069

11. Cadmium (Cd+2) transport via diffusion (extracellular to periplasm)
   Cadmium [extracellular space] <-> Cadmium [periplasm]
   Rhea 28707, 28708; MetaNetX MNXR96499

12. Choline transport via diffusion (extracellular to periplasm)
   Choline [extracellular space] <-> Choline [periplasm]
   Rhea 32751, 32752; MetaNetX MNXR96693

13. Cellobiose transport transport via diffusion extracellular to periplasm
   Cellobiose [extracellular space] <-> Cellobiose [periplasm]
   MetaNetX MNXR96760

14. Chloride (Cl-1) transport via diffusion (extracellular to periplasm)
   Chloride [extracellular space] <-> Chloride [periplasm]
   Rhea 29823, 29824; MetaNetX MNXR96797

15. Chloramphenicol transport via diffusion (extracellular to periplasm)
   Chloramphenicol [extracellular space] <-> Chloramphenicol [periplasm]
   Rhea 35287, 35288; MetaNetX MNXR96808

16. CO2 transport via diffusion (extracellular to periplasm)
   CO2 [extracellular space] <-> CO2 [periplasm]
   Genes: none (spontaneous)
   MetaNetX MNXR96810

17. D-Alanine transport via diffusion (extracellular to periplasm)
   D-Alanine [extracellular space] <-> D-Alanine [periplasm]
   MetaNetX MNXR95702

18. DAMP transport via diffusion (extracellular to periplasm)
   DAMP [extracellular space] <-> DAMP [periplasm]
   MetaNetX MNXR97136

19. Decanoate transport via diffusion (extracellular to periplasm)
   Decanoate (n-C10:0) [extracellular space] <-> Decanoate (n-C10:0) [periplasm]
   MetaNetX MNXR97181

20. DCMP transport via diffusion (extracellular to periplasm)
   DCMP [extracellular space] <-> DCMP [periplasm]
   MetaNetX MNXR97186

21. DGMP transport via diffusion (extracellular to periplasm)
   DGMP [extracellular space] <-> DGMP [periplasm]
   MetaNetX MNXR97322

22. DIMP transport via diffusion (extracellular to periplasm)
   DIMP C10H12N4O7P [extracellular space] <-> DIMP C10H12N4O7P [periplasm]
   MetaNetX MNXR97463

23. Doxorubicin transport via diffusion (extracellular to periplasm)
   Doxorubicin [extracellular space] <-> Doxorubicin [periplasm]
   Rhea 35079, 35080; MetaNetX MNXR97760

24. Deoxyribose transport via diffusion extracellular to periplasm
   Deoxyribose [extracellular space] <-> Deoxyribose [periplasm]
   MetaNetX MNXR97783

25. DTMP transport via diffusion (extracellular to periplasm)
   DTMP [extracellular space] <-> DTMP [periplasm]
   MetaNetX MNXR97806

26. DUMP transport via diffusion (extracellular to periplasm)
   DUMP [extracellular space] <-> DUMP [periplasm]
   MetaNetX MNXR97813

27. D-lactate transport via diffusion (extracellular to periplasm)
   D-Lactate [extracellular space] <-> D-Lactate [periplasm]
   MetaNetX MNXR97840

28. Iron (II) transport via diffusion (extracellular to periplasm)
   Fe2+ [extracellular space] <-> Fe2+ [periplasm]
   Genes: k141_49_15
   Rhea 28486, 28487; MetaNetX MNXR99505

29. D-fructose transport via diffusion (extracellular to periplasm)
   D-Fructose [extracellular space] <-> D-Fructose [periplasm]
   MetaNetX MNXR99663

30. L-fucose transport via diffusion (extracellular to periplasm)
   L-Fucose [extracellular space] <-> L-Fucose [periplasm]
   MetaNetX MNXR99704

31. Fusidic acid transport via diffusion (extracellular to periplasm)
   Fusidic acid [extracellular space] <-> Fusidic acid [periplasm]
   Rhea 35103, 35104; MetaNetX MNXR99717

32. Beta D-galactose transport via diffusion (extracellular to periplasm)
   Beta D-Galactose [extracellular space] <-> Beta D-Galactose [periplasm]
   MetaNetX MNXR99953

33. D-glucuronat transport via diffusion (extracellular to periplasm)
   D-Glucuronate [extracellular space] <-> D-Glucuronate [periplasm]
   MetaNetX MNXR100235

34. L-glutamine transport via diffusion (extracellular to periplasm)
   L-Glutamine [extracellular space] <-> L-Glutamine [periplasm]
   MetaNetX MNXR100259

35. Glycine betaine transport via diffusion (extracellular to periplasm)
   Glycine betaine [extracellular space] <-> Glycine betaine [periplasm]
   Rhea 28943, 28944; MetaNetX MNXR100317

36. Glycerol-2-phosphate transport via diffusion (extracellular to periplasm)
   Glycerol 2-phosphate [extracellular space] <-> Glycerol 2-phosphate [periplasm]
   MetaNetX MNXR100319

37. Glycolate transport via diffusion (extracellular to periplasm)
   Glycolate [extracellular space] <-> Glycolate [periplasm]
   Rhea 29447, 29448; MetaNetX MNXR100333

38. Glycine transport via diffusion (extracellular to periplasm)
   Glycine [extracellular space] <-> Glycine [periplasm]
   MetaNetX MNXR100371

39. Hydrogen peroxide transport via diffusion (external)
   Hydrogen peroxide [extracellular space] <-> Hydrogen peroxide [periplasm]
   Genes: none (spontaneous)
   MetaNetX MNXR98640

40. H2O transport via diffusion (extracellular to periplasm)
   H2O [extracellular space] <-> H2O [periplasm]
   Genes: k141_60_100 (can also be spontaneous)
   Rhea 29667, 29668; MetaNetX MNXR98641

41. Hexanoate transport via diffusion (extracellular to periplasm)
   Hexanoate (n-C6:0) [extracellular space] <-> Hexanoate (n-C6:0) [periplasm]
   MetaNetX MNXR100750

42. L-isoleucine transport via diffusion (extracellular to periplasm)
   L-Isoleucine [extracellular space] <-> L-Isoleucine [periplasm]
   MetaNetX MNXR100824

43. IMP transport via diffusion (extracellular to periplasm)
   IMP [extracellular space] <-> IMP [periplasm]
   MetaNetX MNXR100831

44. Indole transport via diffusion (extracellular to periplasm)
   Indole [extracellular space] <-> Indole [periplasm]
   MetaNetX MNXR100836

45. L-alanyl-L-glutamate transport via diffusion (extracellular to periplasm)
   L-alanine-L-glutamate [extracellular space] <-> L-alanine-L-glutamate [periplasm]
   Rhea 35135, 35136; MetaNetX MNXR101005

46. Lactose transport via diffusion (extracellular to periplasm)
   Lactose [extracellular space] <-> Lactose [periplasm]
   MetaNetX MNXR101027

47. L-leucine transport via diffusion (extracellular to periplasm)
   L-Leucine [extracellular space] <-> L-Leucine [periplasm]
   MetaNetX MNXR101057

48. L-lactate transport via diffusion (extracellular to periplasm)
   L-Lactate [extracellular space] <-> L-Lactate [periplasm]
   Rhea 34987, 34988; MetaNetX MNXR100999

49. 2-O-alpha-mannosyl-D-glycerate transport via diffusion (extracellular to periplasm)
   2(alpha-D-Mannosyl)-D-glycerate [extracellular space] <-> 2(alpha-D-Mannosyl)-D-glycerate [periplasm]
   MetaNetX MNXR101395

50. Methanol transport via diffusion (extracellular to periplasm)
   Methanol [extracellular space] <-> Methanol [periplasm]
   Genes: none (spontaneous)
   Rhea 34871, 34872; MetaNetX MNXR101464

51. L-methionine transport via diffusion (extracellular to periplasm)
   L-Methionine [extracellular space] <-> L-Methionine [periplasm]
   MetaNetX MNXR101493

52. Magnesium (Mg+2) transport via diffusion (extracellular to periplasm)
   Magnesium [extracellular space] <-> Magnesium [periplasm]
   Genes: k141_49_104
   Rhea 29827, 29828; MetaNetX MNXR101507

53. Ammonia transport via diffusion (extracellular to periplasm)
   Ammonium [extracellular space] <-> Ammonium [periplasm]
   Genes: none (spontaneous)
   Rhea 28747, 28748; MetaNetX MNXR101950

54. Nitrite transport via diffusion (extracellular to periplasm)
   Nitrite [extracellular space] <-> Nitrite [periplasm]
   Rhea 28983, 28984; MetaNetX MNXR101912

55. Nitrate transport via diffusion (extracellular to periplasm)
   Nitrate [extracellular space] <-> Nitrate [periplasm]
   Rhea 34923, 34924; MetaNetX MNXR101992

56. Oxygen transport via diffusion (extracellular to periplasm)
   O2 [extracellular space] <-> O2 [periplasm]
   Genes: none (spontaneous)
   MetaNetX MNXR102090

57. Octanoate transport via diffusion (extracellular to periplasm)
   Octanoate (n-C8:0) [extracellular space] <-> Octanoate (n-C8:0) [periplasm]
   Rhea 29759, 29760; MetaNetX MNXR99126

58. Ornithine transport via diffusion (extracellular to periplasm)
   Ornithine [extracellular space] <-> Ornithine [periplasm]
   MetaNetX MNXR102223

59. Phenethylacetaldehyde transport via diffusion (extracellular to periplasm)
   Phenylacetaldehyde [extracellular space] <-> Phenylacetaldehyde [periplasm]
   MetaNetX MNXR102312

60. Phenethylamine transport via diffusion (extracellular to periplasm)
   Phenethylamine [extracellular space] <-> Phenethylamine [periplasm]
   Rhea 29743, 29744; MetaNetX MNXR102462

61. Phosphonate transport via diffusion (extracellular to periplasm)
   Phosphonate [extracellular space] <-> Phosphonate [periplasm]
   MetaNetX MNXR103151

62. L-Prolinylglycine transport via diffusion (extracellular to periplasm)
   L-Prolinylglycine [extracellular space] <-> L-Prolinylglycine [periplasm]
   MetaNetX MNXR103191

63. L-proline transport via diffusion (extracellular to periplasm)
   L-Proline [extracellular space] <-> L-Proline [periplasm]
   MetaNetX MNXR103213

64. Phospho-L-serine transport via diffusion (extracellular to periplasm)
   O-Phospho-L-serine [extracellular space] <-> O-Phospho-L-serine [periplasm]
   MetaNetX MNXR103246

65. Putrescine transport via diffusion (extracellular to periplasm)
   Putrescine [extracellular space] <-> Putrescine [periplasm]
   MetaNetX MNXR103339

66. Ribose 5-phosphate transport via diffusion (extracellular to periplasm)
   Alpha-D-Ribose 5-phosphate [extracellular space] <-> Alpha-D-Ribose 5-phosphate [periplasm]
   MetaNetX MNXR103411

67. Raffinose transport transport via diffusion extracellular to periplasm
   Raffinose [extracellular space] <-> Raffinose [periplasm]
   MetaNetX MNXR103418

68. Selenate transport via diffusion (extracellular to periplasm)
   Selenate [extracellular space] <-> Selenate [periplasm]
   Rhea 34887, 34888; MetaNetX MNXR104327

69. Sulfate transport via diffusion (extracellular to periplasm)
   Sulfate [extracellular space] <-> Sulfate [periplasm]
   Genes: k141_10_71
   Rhea 34983, 34984; MetaNetX MNXR104469

70. Phospho-L-threonine transport via diffusion (extracellular to periplasm)
   L-Threonine O-3-phosphate [extracellular space] <-> L-Threonine O-3-phosphate [periplasm]
   MetaNetX MNXR104845

71. Trehalose transport via diffusion (extracellular to periplasm)
   Trehalose [extracellular space] <-> Trehalose [periplasm]
   Rhea 17629, 17630; MetaNetX MNXR104933

72. Tetracycline transport via diffusion (extracellular to periplasm)
   Tetracycline [extracellular space] <-> Tetracycline [periplasm]
   Rhea 35239, 35240; MetaNetX MNXR104976

73. UDPglucose transport via diffusion (extracellular to periplasm)
   UDPglucose [extracellular space] <-> UDPglucose [periplasm]
   MetaNetX MNXR143086

74. Uric acid transport
   Urate [extracellular space] <-> Urate [periplasm]

75. L-valine transport via diffusion (extracellular to periplasm)
   L-Valine [extracellular space] <-> L-Valine [periplasm]
   Rhea 29703, 29704; MetaNetX MNXR105190

76. XMP transport via diffusion (extracellular to periplasm)
   Xanthosine 5'-phosphate [extracellular space] <-> Xanthosine 5'-phosphate [periplasm]
   MetaNetX MNXR105231

77. D-xylose transport via diffusion (extracellular to periplasm)
   D-Xylose [extracellular space] <-> D-Xylose [periplasm]
   MetaNetX MNXR105270

Subsystem: Transport, Outer Membrane Porin